C4 photosynthetic carbon assimilation cycle, PEPCK type in an organism or community that the file does not name
Subsystem of filtered-Reactions.tbl (DriesClose/Validation-PaRMMoSaHN), a genome-scale metabolic model of an organism or community that the file does not name. It holds 7 reactions and 3 genes.

reaction | equation | compartment | EC | gene rule | PMID
L-Aspartate:2-oxoglutarate aminotransferase | 2-Oxoglutarate + L-Aspartate <-> L-Glutamate + Oxaloacetate | cytosol | 2.6.1.1 | BCPNCO_02110 or BCPNCO_09390 or BCPNCO_12185 | -
L-Phenylalanine:2-oxoglutarate aminotransferase | 2-Oxoglutarate + L-Phenylalanine <-> L-Glutamate + Phenylpyruvate | cytosol | 2.6.1.1, 2.6.1.57, 2.6.1.27 | BCPNCO_02110 or BCPNCO_09390 or BCPNCO_12185 | -
L-Tyrosine:2-oxoglutarate aminotransferase | 2-Oxoglutarate + L-Tyrosine <-> L-Glutamate + p-hydroxyphenylpyruvate | cytosol | 2.6.1.1 | BCPNCO_02110 or BCPNCO_09390 or BCPNCO_12185 | -
L-Cysteine:2-oxoglutarate aminotransferase | 2-Oxoglutarate + L-Cysteine <-> L-Glutamate + Mercaptopyruvate | cytosol | 2.6.1.1 | BCPNCO_02110 or BCPNCO_09390 or BCPNCO_12185 | -
L-Cysteate:2-oxoglutarate aminotransferase | 2-Oxoglutarate + L-Cysteate <-> L-Glutamate + 3-Sulfopyruvate | cytosol | 2.6.1.1 | BCPNCO_02110 or BCPNCO_09390 or BCPNCO_12185 | -
3-Sulfino-L-alanine:2-oxoglutarate aminotransferase | 2-Oxoglutarate + 3-Sulfinoalanine <-> L-Glutamate + 3-Sulfinopyruvate | cytosol | 2.6.1.1 | BCPNCO_02110 or BCPNCO_09390 or BCPNCO_12185 | -
L-erythro-4-Hydroxyglutamate:2-oxoglutarate aminotransferase | 2-Oxoglutarate + (2S,4R)-2-amino-4-hydroxypentanedioate <-> L-Glutamate + (2R)-2-hydroxy-4-oxopentanedioate | cytosol | 2.6.1.1 | BCPNCO_02110 or BCPNCO_09390 or BCPNCO_12185 | -